A KEGG organism pathway
Organism: Streptomyces sp. CNQ-509 (Prokaryotes > Bacteria > Actinomycetota > Streptomyces)
Genes are placed on KEGG's reference pathway by orthology. The organism may not use every step.

[Reactions]
  Cyclohexane-1-carboxylate => Cyclohexane-1-carbonyl-CoA. Cyclohexane-1-carboxylate + CoA + ATP <=> Cyclohexane-1-carbonyl-CoA + AMP + Diphosphate (R05620, EC 6.2.1.-). Catalysed by cyclohexanecarboxylate-CoA ligase: AA958_24700.
  2-Oxo-2,3-dihydrofuran-5-acetate => 3-Oxoadipate. 2-Oxo-2,3-dihydrofuran-5-acetate + H2O <=> 3-Oxoadipate (R02991, EC 3.1.1.24). Catalysed by 3-oxoadipate enol-lactonase / 4-carboxymuconolactone decarboxylase: AA958_29245.
  Cyclohexane-1-carboxylate => trans-4-Hydroxycyclohexanecarboxylate. Cyclohexane-1-carboxylate + 2 Reduced ferredoxin + Oxygen + 2 H+ <=> trans-4-Hydroxycyclohexanecarboxylate + 2 Oxidized ferredoxin + H2O (R13327, EC 1.14.15.40). Catalysed by 3-phenylpropionate/trans-cinnamate dioxygenase ferredoxin reductase component: AA958_06635, AA958_08940.
  3-Oxoadipyl-CoA => Succinyl-CoA + Acetyl-CoA. Succinyl-CoA + Acetyl-CoA <=> CoA + 3-Oxoadipyl-CoA (R00829, EC 2.3.1.16). Catalysed by acetyl-CoA acyltransferase: AA958_06345, AA958_27835.
  3,4-Dihydroxybenzoate => 3-Carboxy-cis,cis-muconate. 3,4-Dihydroxybenzoate + Oxygen <=> 3-Carboxy-cis,cis-muconate (R01631, EC 1.13.11.3). Catalysed by protocatechuate 3,4-dioxygenase, alpha subunit: AA958_29250; protocatechuate 3,4-dioxygenase, beta subunit: AA958_29255.
  2-Carboxy-2,5-dihydro-5-oxofuran-2-acetate <=> 2-Oxo-2,3-dihydrofuran-5-acetate. 2-Carboxy-2,5-dihydro-5-oxofuran-2-acetate <=> 2-Oxo-2,3-dihydrofuran-5-acetate + CO2 (R03470, EC 4.1.1.44). Catalysed by 3-oxoadipate enol-lactonase / 4-carboxymuconolactone decarboxylase: AA958_29245.
  4-Hydroxybenzoate <=> 3,4-Dihydroxybenzoate. 4-Hydroxybenzoate + Oxygen + NADPH + H+ <=> 3,4-Dihydroxybenzoate + NADP+ + H2O (R01298, EC 1.14.13.2). Catalysed by p-hydroxybenzoate 3-monooxygenase: AA958_17210, AA958_29240, AA958_32565.
  3-Hydroxypimeloyl-CoA => 3-Oxopimeloyl-CoA. 3-Hydroxypimeloyl-CoA + NAD+ <=> 3-Oxopimeloyl-CoA + NADH + H+ (R05305, EC 1.1.1.35). Catalysed by 3-hydroxyacyl-CoA dehydrogenase / enoyl-CoA hydratase / 3-hydroxybutyryl-CoA epimerase: AA958_32065.
  3-Oxopimeloyl-CoA => Glutaryl-CoA. 3-Oxopimeloyl-CoA + CoA <=> Glutaryl-CoA + Acetyl-CoA (R05586, EC 2.3.1.16). Catalysed by acetyl-CoA acyltransferase: AA958_06345, AA958_27835.
  Glutaryl-CoA => Crotonoyl-CoA. Glutaryl-CoA + Electron-transferring flavoprotein <=> Crotonoyl-CoA + Reduced electron-transferring flavoprotein + CO2 (R02488, EC 1.3.8.6). Catalysed by glutaryl-CoA dehydrogenase: AA958_04820.
  Crotonoyl-CoA => (S)-3-Hydroxybutanoyl-CoA. (S)-3-Hydroxybutanoyl-CoA <=> Crotonoyl-CoA + H2O (R03026, EC 4.2.1.17). Catalysed by enoyl-CoA hydratase: AA958_25260; 3-hydroxyacyl-CoA dehydrogenase / enoyl-CoA hydratase / 3-hydroxybutyryl-CoA epimerase: AA958_32065.
  (S)-3-Hydroxybutanoyl-CoA => Acetoacetyl-CoA. (S)-3-Hydroxybutanoyl-CoA + NADP+ <=> Acetoacetyl-CoA + NADPH + H+ (R01976, EC 1.1.1.157). Catalysed by 3-hydroxybutyryl-CoA dehydrogenase: AA958_03680, AA958_12230, AA958_24930, AA958_28655.
  Acetoacetyl-CoA => Acetyl-CoA. 2 Acetyl-CoA <=> CoA + Acetoacetyl-CoA (R00238, EC 2.3.1.16, 2.3.1.9). Catalysed by acetyl-CoA C-acetyltransferase: AA958_11595, AA958_12550, AA958_24995, AA958_32060; acetyl-CoA acyltransferase: AA958_06345, AA958_27835.

[Compounds on the reference map, across all species]
Pyruvate; Acetyl-CoA; Oxaloacetate; Acetaldehyde; Catechol; Succinyl-CoA; Phenol; 4-Hydroxybenzoate; Benzoate; 2,3-Dihydroxybenzoate; 3,4-Dihydroxybenzoate; Acetoacetyl-CoA; Benzoyl-CoA; Glutaryl-CoA; Hydroquinone; 3-Hydroxybenzoate; 2-Hydroxy-2,4-pentadienoate; 2,5-Dihydroxybenzoate; 2-Hydroxymuconate semialdehyde; 3-Oxoadipate; Crotonoyl-CoA; Pimeloyl-CoA; (S)-3-Hydroxybutanoyl-CoA; 3-Carboxy-cis,cis-muconate; 2-Carboxy-2,5-dihydro-5-oxofuran-2-acetate; Benzene; Resorcinol; 2-Maleylacetate; 3-Oxoadipyl-CoA; Glutaconyl-1-CoA; cis,cis-Muconate; 2-Hydroxymuconate; 4-Methoxybenzoate; Benzene-1,2,4-triol; 4-Hydroxybenzoyl-CoA; gamma-Oxalocrotonate; 2-Oxo-2,3-dihydrofuran-5-acetate; 4-Hydroxy-2-oxopentanoate; 2-Pyrone-4,6-dicarboxylate; 3-Hydroxy-cis,cis-muconate; 4-Oxocyclohexanecarboxylate; cis-1,2-Dihydrobenzene-1,2-diol; 4-Carboxy-4-hydroxy-2-oxoadipate; (1E,3E)-4-Hydroxybuta-1,3-diene-1,2,4-tricarboxylate; trans-4-Hydroxycyclohexanecarboxylate; (1E)-4-Oxobut-1-ene-1,2,4-tricarboxylate; 3-Carboxy-2-hydroxymuconate semialdehyde; 4-Carboxy-2-hydroxymuconate semialdehyde; 3-Carboxy-2,5-dihydro-5-oxofuran-2-acetate; 2-Hydroxy-2-hydropyrone-4,6-dicarboxylate; Parapyruvate; 4-Methylene-2-oxoglutarate; (1R,6S)-1,6-Dihydroxycyclohexa-2,4-diene-1-carboxylate; Cyclohexa-1,5-diene-1-carbonyl-CoA; 2-Aminobenzenesulfonate; 3-Sulfocatechol; 3-Hydroxypimeloyl-CoA; 3-Oxopimeloyl-CoA; 6-Carboxyhex-2-enoyl-CoA; 6-Hydroxycyclohex-1-ene-1-carbonyl-CoA; Cyclohexa-2,5-diene-1-carbonyl-CoA; Cyclohexa-1,4-diene-1-carbonyl-CoA; Cyclohex-1-ene-1-carbonyl-CoA; 2-Hydroxycyclohexane-1-carbonyl-CoA; 2-Oxocyclohexane-1-carbonyl-CoA; 6-Oxocyclohex-1-ene-1-carbonyl-CoA; Cyclohexane-1-carboxylate; Cyclohexane-1-carbonyl-CoA; 5-Carboxy-2-pentenoyl-CoA; (S)-5-Oxo-2,5-dihydrofuran-2-acetate; 3,4-Didehydroadipyl-CoA; 3,4-Didehydroadipyl-CoA semialdehyde; 2,3-Epoxy-2,3-dihydrobenzoyl-CoA; 2,6-Dihydroxybenzoate; cis-4-Hydroxycyclohexane-1-carboxylate; 4-Oxocyclohex-2-ene-1-carboxylate; 4-Oxocyclohex-2,5-dienecarboxylate

This pathway is Benzoate degradation - Streptomyces sp. CNQ-509.
KEGG pathway strc00362
Class: Metabolism > Xenobiotics biodegradation and metabolism

[Related pathways]
  Glycolysis / Gluconeogenesis; Citrate cycle (TCA cycle); Tyrosine metabolism; Phenylalanine metabolism; Chlorocyclohexane and chlorobenzene degradation; Aminobenzoate degradation; Folate biosynthesis
